Organism: Mus musculus
Category: Metabolite Pathway / Metabolic

Reactions among these elements
1. Dihydroxyacetone phosphate + NADH => Glycerol 3-phosphate + NAD; catalysed by Glycerol-3-phosphate dehydrogenase [NAD(+)], cytoplasmic (Gpd1)
2. Heneicosanoyl-CoA + Glycerol 3-phosphate => Coenzyme A + LysoPA(21:0/0:0); catalysed by Glycerol-3-phosphate acyltransferase (Gpam)
3. LysoPA(21:0/0:0) + Isotridecanoyl-CoA => Coenzyme A + PA(21:0/i-13:0); catalysed by 1-Acyl-sn-glycerol-3-phosphate acyltransferase (Agpat2)
4. PA(21:0/i-13:0) + Water => DG(21:0/i-13:0/0:0) + Phosphate; catalysed by Phosphatidate phosphatase (Lpin1)
5. DG(21:0/i-13:0/0:0) + Stearoyl-CoA => TG(21:0/i-13:0/18:0) + Coenzyme A; catalysed by Diacylglycerol O-acyltransferase

Proteins
Glycerol-3-phosphate dehydrogenase [NAD(+)], cytoplasmic (Gpd1, P13707); Glycerol-3-phosphate dehydrogenase [NAD(+)], cytoplasmic (Gpd1, Q5DTS5); Glycerol-3-phosphate acyltransferase; 1-acyl-sn-glycerol-3-phosphate acyltransferase

Genes in the diagram
Gpam, Agpat1, Lpin1, Dgat1

Metabolites
Coenzyme A; DG(21:0/i-13:0/0:0); Dihydroxyacetone phosphate; Glycerol 3-phosphate; Heneicosanoyl-CoA; Hydrogen Ion; Isotridecanoyl-CoA; LysoPA(21:0/0:0); NAD; NADH; PA(21:0/i-13:0); Phosphate; Stearoyl-CoA; TG(21:0/i-13:0/18:0); Water

Summary
A triglyceride (TG, triacylglycerol, TAG, or triacylglyceride) is an ester derived from glycerol and three fatty acids. Triglycerides are the main constituents of body fat in humans and other animals, as well as vegetable fat. They are also present in the blood to enable the bidirectional transference of adipose fat and blood glucose from the liver, and are a major component of human skin oils. (Wikipedia) De novo biosynthesis of triglycerides is also known as the phosphatidic acid pathway, and it is mainly associated with the liver and adipose tissue. All membrane-localized enzymes are coloured dark green in the image. First, dihydroxyacetone phosphate (or glycerone phosphate) from glycolysis is used by the cytosolic enzyme glycerol-3-phosphate dehydrogenase [NAD(+)] to synthesize sn-glycerol 3-phosphate. Second, the mitochondrial outer membrane enzyme glycerol-3-phosphate acyltransferase esterifies an acyl-group to the sn-1 position of sn-glycerol 3-phosphate to form 1-acyl-sn-glycerol 3-phosphate (lysophosphatidic acid or LPA). The next three steps are localized to the endoplasmic reticulum membrane. The enzyme 1-acyl-sn-glycerol-3-phosphate acyltransferase converts LPA into phosphatidic acid (1,2-diacyl-sn-glycerol 3-phosphate) by esterifying an acyl-group to the sn-2 position of the glycerol backbone. Next, magnesium-dependent phosphatidate phosphatase catalyzes the conversion of phosphatidic acid into diacylglycerol. Last, the enzyme diacylglycerol O-acyltransferase synthesizes triacylglycerol from diacylglycerol and a fatty acyl-CoA.

References
PMID 3027100, PMID 3755721, PMID 3015943, PMID 1721057, PMID 16682971, PMID 16141072, PMID 9299423, PMID 14656967, PMID 15367102, PMID 11792863, PMID 11138012, PMID 9789033

Pathway: De Novo Triacylglycerol Biosynthesis TG(21:0/i-13:0/18:0) (SMP0141784)